One subsystem of v4.1.2 (Halion1/dFBA-Y.lipo), a genome-scale metabolic model of Yarrowia lipolytica: 19 reactions and 15 genes.

1. D-fructose 1-phosphate D-glyceraldehyde-3-phosphate-lyase, EC 4.1.2.13
   D-fructose 1-phosphate ⇌ D-glyceraldehyde + dihydroxyacetone phosphate  (cytoplasm)
   Genes: YALI0E26004g
   KEGG R02568
   Note: Reaction included due to orthology and bidirectional BLAST with S. cerevisiae gene, added by getModelFromHomology

2. fructose-bisphosphate aldolase, EC 4.1.2.13
   D-fructose 1,6-bisphosphate ⇌ dihydroxyacetone phosphate + glyceraldehyde 3-phosphate  (cytoplasm)
   Genes: YALI0E26004g
   Evidence: PMID 8435847
   Note: Reaction included due to orthology and bidirectional BLAST with S. cerevisiae gene, added by getModelFromHomology

3. sedoheptulose 1,7-bisphosphate D-glyceraldehyde-3-phosphate-lyase, EC 4.1.2.13
   sedoheptulose 1,7-bisphosphate ⇌ D-erythrose 4-phosphate + dihydroxyacetone phosphate  (cytoplasm)
   Genes: YALI0E26004g
   KEGG R01829
   Note: Reaction included due to orthology and bidirectional BLAST with S. cerevisiae gene, added by getModelFromHomology

4. triose-phosphate isomerase, EC 5.3.1.1
   dihydroxyacetone phosphate ⇌ glyceraldehyde 3-phosphate  (cytoplasm)
   Genes: YALI0F05214g
   Evidence: PMID 6759603
   Note: Reaction included due to orthology and bidirectional BLAST with S. cerevisiae gene, added by getModelFromHomology

5. D-sorbitol dehydrogenase (D-fructose producing), EC 1.1.1.14
   D-glucitol + NAD → D-fructose + H+ + NADH  (cytoplasm)
   Genes: YALI0E12463g
   KEGG R00875
   Note: Reaction included due to orthology and bidirectional BLAST with S. cerevisiae gene, added by getModelFromHomology

6. hexokinase (D-fructose:ATP), EC 2.7.1.1
   ATP + D-fructose → ADP + D-fructose 6-phosphate + H+  (cytoplasm)
   Genes: YALI0B22308g
   KEGG R00760
   Note: Reaction included due to bidirectional BLAST with S. cerevisiae gene, added by getModelFromHomology

7. 6-phosphofructo-2-kinase, EC 2.7.1.105
   ATP + D-fructose 6-phosphate → ADP + beta-D-fructose 2,6-bisphosphate + H+  (cytoplasm)
   Genes: YALI0F27885g
   Note: Reaction included due to orthology and bidirectional BLAST with S. cerevisiae gene, added by getModelFromHomology

8. fructose-2,6-bisphosphate 2-phosphatase, EC 3.1.3.46
   beta-D-fructose 2,6-bisphosphate + H2O → D-fructose 6-phosphate + phosphate  (cytoplasm)
   Genes: YALI0E17633g
   KEGG R00763
   Note: Reaction included due to orthology and bidirectional BLAST with S. cerevisiae gene, added by getModelFromHomology

9. mannose-6-phosphate isomerase, EC 5.3.1.8
   D-mannose 6-phosphate ⇌ D-fructose 6-phosphate  (cytoplasm)
   Genes: YALI0B18348g
   KEGG R00772
   Note: Reaction included due to orthology and bidirectional BLAST with S. cerevisiae gene, added by getModelFromHomology

10. phosphofructokinase, EC 2.7.1.11
   ATP + D-fructose 6-phosphate → ADP + D-fructose 1,6-bisphosphate + H+  (cytoplasm)
   Genes: YALI0D16357g and YALI0D16357g
   Evidence: PMID 3007939
   KEGG R00756
   Note: Reaction included due to bidirectional BLAST with S. cerevisiae gene, added by getModelFromHomology

11. fructose-bisphosphatase, EC 3.1.3.11
   D-fructose 1,6-bisphosphate + H2O → D-fructose 6-phosphate + phosphate  (cytoplasm)
   Genes: YALI0A15972g
   KEGG R00762
   Note: Reaction included due to orthology and bidirectional BLAST with S. cerevisiae gene, added by getModelFromHomology

12. mannitol dehydrogenase, EC 1.1.1.138
   NADP(+) + D-mannitol ⇌ D-fructose + H+ + NADPH  (cytoplasm)
   Genes: YALI0B16192g
   Note: Reaction curated by previous model reconstruction (iNL895, iYL619_PCP, etc.)

13. dihydroxyacetone kinase, EC 2.7.1.28, 2.7.1.29
   ATP + glycerone → ADP + dihydroxyacetone phosphate + H+  (cytoplasm)
   Genes: YALI0E20691g or YALI0F09273g
   KEGG R01011
   Note: Reaction included due to bidirectional BLAST with S. cerevisiae gene, added by getModelFromHomology

14. hexokinase (D-glucose:ATP), EC 2.7.1.1, 2.7.1.2
   ATP + D-glucose → ADP + D-glucose 6-phosphate + H+  (cytoplasm)
   Genes: YALI0B22308g or YALI0E15488g
   Evidence: PMID 6394965
   KEGG R00299
   Note: Reaction included due to bidirectional BLAST with S. cerevisiae gene, added by getModelFromHomology

15. hexokinase (D-mannose:ATP), EC 2.7.1.1
   ATP + D-mannose → ADP + D-mannose 6-phosphate + H+  (cytoplasm)
   Genes: YALI0B22308g
   KEGG R01326
   Note: Reaction included due to bidirectional BLAST with S. cerevisiae gene, added by getModelFromHomology

16. phosphomannomutase, EC 5.4.2.8
   D-mannose 1-phosphate ⇌ D-mannose 6-phosphate  (cytoplasm)
   Genes: YALI0D13112g
   KEGG R01818
   Note: Reaction included due to bidirectional BLAST with S. cerevisiae gene, added by getModelFromHomology

17. L-sorbitol dehydrogenase (L-sorbose-producing), EC 1.1.1.14
   L-glucitol + NAD → H+ + L-sorbose + NADH  (cytoplasm)
   Genes: YALI0E12463g
   Note: Reaction included due to orthology and bidirectional BLAST with S. cerevisiae gene, added by getModelFromHomology

18. mannose-1-phosphate guanylyltransferase, EC 2.7.7.13
   D-mannose 1-phosphate + GTP + H+ → diphosphate + GDP-alpha-D-mannose  (cytoplasm)
   Genes: YALI0C06490g
   KEGG R00885
   Note: Reaction included due to orthology and bidirectional BLAST with S. cerevisiae gene, added by getModelFromHomology

19. phosphofructokinase (s7p), EC 2.7.1.11
   ATP + sedoheptulose 7-phosphate → ADP + H+ + sedoheptulose 1,7-bisphosphate  (cytoplasm)
   Genes: YALI0D16357g and YALI0D16357g
   KEGG R01843
   Note: Reaction included due to bidirectional BLAST with S. cerevisiae gene, added by getModelFromHomology

Genes: YALI0F27885g, YALI0E26004g, YALI0E12463g, YALI0E20691g, YALI0F09273g, YALI0E17633g, YALI0A15972g, YALI0B22308g, YALI0E15488g, YALI0C06490g, YALI0B18348g, YALI0D16357g, YALI0D13112g, YALI0F05214g, YALI0B16192g

Subsystem: Fructose and mannose metabolism